Reactions with no subsystem in an organism or community that the file does not name
Subsystem of Model Exported from COBRA Toolbox (turnbaughlab/2022_Elenta_metabolicReconstructions), a genome-scale metabolic model of an organism or community that the file does not name. It holds 40 reactions and 124 genes.

reaction | equation | compartment | EC | gene rule | PMID
ATPS4: ATP synthase (four protons for one ATP) | ADP [cytoplasm] + 4 H+ [extracellular] + phosphate [cytoplasm] → ATP [cytoplasm] + H2O [cytoplasm] + 3 H+ [cytoplasm] | several | - | (Eggerthella_lenta_ATCC25559.CDS.2102 or Eggerthella_lenta_ATCC25559.CDS.2102_CDS) and (Eggerthella_lenta_ATCC25559.CDS.2103_CDS or Eggerthella_lenta_ATCC25559.CDS.2103) and unknown genes and (Eggerthella_lenta_ATCC25559.CDS.2099 or Eggerthella_lenta_ATCC25559.CDS.2099_CDS) and unknown gene and (Eggerthella_lenta_ATCC25559.CDS.2100 or Eggerthella_lenta_ATCC25559.CDS.2100_CDS) and unknown gene and (Eggerthella_lenta_ATCC25559.CDS.2101_CDS or Eggerthella_lenta_ATCC25559.CDS.2101) | -
CYTBD: cytochrome oxidase bd (ubiquinol-8: 2 protons) | 2 H+ [cytoplasm] + 0.5 O2 [cytoplasm] + Ubiquinol-8 [cytoplasm] → H2O [cytoplasm] + 2 H+ [extracellular] + Ubiquinone-8 [cytoplasm] | several | - | ((Eggerthella_lenta_ATCC25559.CDS.2340_CDS or Eggerthella_lenta_ATCC25559.CDS.2340) and (Eggerthella_lenta_ATCC25559.CDS.2339_CDS or Eggerthella_lenta_ATCC25559.CDS.2339)) or unknown genes and (Eggerthella_lenta_ATCC25559.CDS.1799 or Eggerthella_lenta_ATCC25559.CDS.1799_CDS or Eggerthella_lenta_ATCC25559.CDS.487 or Eggerthella_lenta_ATCC25559.CDS.886_CDS or Eggerthella_lenta_ATCC25559.CDS.879 or Eggerthella_lenta_ATCC25559.CDS.487_CDS or Eggerthella_lenta_ATCC25559.CDS.879_CDS or Eggerthella_lenta_ATCC25559.CDS.886) and unknown gene and (Eggerthella_lenta_ATCC25559.CDS.880_CDS or Eggerthella_lenta_ATCC25559.CDS.1800 or Eggerthella_lenta_ATCC25559.CDS.488 or Eggerthella_lenta_ATCC25559.CDS.488_CDS or Eggerthella_lenta_ATCC25559.CDS.1794_CDS or Eggerthella_lenta_ATCC25559.CDS.880 or Eggerthella_lenta_ATCC25559.CDS.1794 or Eggerthella_lenta_ATCC25559.CDS.869 or Eggerthella_lenta_ATCC25559.CDS.1800_CDS or Eggerthella_lenta_ATCC25559.CDS.869_CDS) and unknown gene) | -
CYTBD2: cytochrome oxidase bd (menaquinol-8: 2 protons) | 2 H+ [cytoplasm] + Menaquinol 8 [cytoplasm] + 0.5 O2 [cytoplasm] → H2O [cytoplasm] + 2 H+ [extracellular] + Menaquinone 8 [cytoplasm] | several | - | Eggerthella_lenta_ATCC25559.CDS.2340_CDS or Eggerthella_lenta_ATCC25559.CDS.2340 or Eggerthella_lenta_ATCC25559.CDS.2339_CDS or Eggerthella_lenta_ATCC25559.CDS.2339 | -
bio1 | 0.0030965 10-Formyltetrahydrofolate + 0.0030965 2-Demethylmenaquinone 8 + 0.0030965 5-Methyltetrahydrofolate + 0.0030965 acyl carrier protein + 0.025011 Peptidoglycan polymer (n subunits) + 0.0030965 Adenosylcobalamin + 0.42793 L-alanine + 0.0030965 S-Adenosyl-L-methionine + 0.2467 L-arginine + 0.20083 L-asparagine + 0.20083 L-aspartate + 40.1102 ATP + 0.0030965 calcium(2+) + 0.0030965 Chloride + 0.010648 cardiolipin (tetraoctadecanoyl, n-C18:0) + 0.010648 cardiolipin (14-methyl-hexadecanoyl, anteiso-C17) + 0.010648 cardiolipin (15-methyl-hexadecanoyl, iso-C17) + 0.0030965 CoA + 0.0030965 Co2+ + 0.084104 CTP + 0.001 Cu2+ + 0.076147 L-cysteine + 0.011475 dATP + 0.020561 dCTP + 0.020561 dGTP + DNA replication + 0.011475 dTTP + 0.001 FAD + 0.0030965 Fe2+ + 0.0030965 Fe3+ + 1e-05 Folate + 0.21909 L-glutamine + 0.21909 L-glutamate + 0.50987 Glycine + 0.001806 glycerol teichoic acid (n=45), linked, unsubstituted + 0.001806 glycerol teichoic acid (n=45), linked, D-ala substituted + 0.001806 glycerol teichoic acid (n=45), linked, glucose substituted + 0.0030965 Reduced glutathione + 0.13541 GTP + 35.5403 H2O + 0.079264 L-histidine + 0.2418 L-isoleucine + 0.0030965 potassium + 0.37539 L-leucine + 0.28544 L-lysine + 0.1278 L-methionine + 0.0030965 magnesium + 0.0030965 Mn2+ + 0.0030965 Menaquinone 8 + 0.0030965 NAD+ + 0.0030965 NADP+ + 0.010648 phosphatidylethanolamine (dioctadecanoyl, n-C18:0) + 0.010648 Phosphatidylethanolamine (14-methyl-hexadecanoyl, anteiso-C17) + 0.010648 Phosphatidylethanolamine (15-methyl-hexadecanoyl, iso-C17) + 0.010648 Phosphatidylglycerol (dioctadecanoyl, n-C18:0) + 0.010648 Phosphatidylglycerol (14-methyl-hexadecanoyl, anteiso-C17) + 0.010648 Phosphatidylglycerol (15-methyl-hexadecanoyl, iso-C17) + 0.15452 L-phenylalanine + 0.0030965 Protoheme + 0.18435 L-proline + Protein biosynthesis + 0.0030965 Putrescine + 0.0030965 Pyridoxal 5-phosphate + 0.0030965 Ubiquinone-8 + 5e-05 Riboflavin + RNA transcription + 0.17946 L-serine + 0.0030965 Siroheme + 0.0030965 sulfate + 0.001885 minor teichoic acid (acetylgalactosamine glucose phosphate, n=30) + 0.001806 teichuronic acid (GlcA + GalNac, 45 repeating unit) + 0.001 5,6,7,8-Tetrahydrofolate + 0.0030965 Thiamine diphosphate + 0.21107 L-threonine + 0.047202 L-tryptophan + 0.12068 L-tyrosine + 0.025011 Undecaprenyl diphosphate + 0.001806 UDP-D-glucuronate + 0.090832 UTP + 0.35223 L-valine → 0.025011 Peptidoglycan polymer (n-1 subunits) + 40 ADP + 0.0030965 apoprotein + Produced biomass + 0.0030965 Cobinamide + 0.0030965 5,6-Dimethylbenzimidazole + 40 H+ + 39.9969 phosphate + 0.48459 Diphosphate | cytoplasm | - | - | -
DMSOR1: Dimethyl sulfoxide reductase (Menaquinol 8) | Dimethyl sulfoxide + Menaquinol 8 → Dimethyl sulfide + H2O + Menaquinone 8 | cytoplasm | - | (Eggerthella_lenta_ATCC25559.CDS.3381 or Eggerthella_lenta_ATCC25559.CDS.2159 or Eggerthella_lenta_ATCC25559.CDS.989 or Eggerthella_lenta_ATCC25559.CDS.3371 or Eggerthella_lenta_ATCC25559.CDS.2187_CDS or Eggerthella_lenta_ATCC25559.CDS.3188_CDS or Eggerthella_lenta_ATCC25559.CDS.3188 or Eggerthella_lenta_ATCC25559.CDS.1022 or Eggerthella_lenta_ATCC25559.CDS.3376_CDS or Eggerthella_lenta_ATCC25559.CDS.1890_CDS or Eggerthella_lenta_ATCC25559.CDS.2779_CDS or Eggerthella_lenta_ATCC25559.CDS.1587_CDS or Eggerthella_lenta_ATCC25559.CDS.1268_CDS or Eggerthella_lenta_ATCC25559.CDS.2159_CDS or Eggerthella_lenta_ATCC25559.CDS.3372 or Eggerthella_lenta_ATCC25559.CDS.3360 or Eggerthella_lenta_ATCC25559.CDS.2812_CDS or Eggerthella_lenta_ATCC25559.CDS.2812 or Eggerthella_lenta_ATCC25559.CDS.1587 or Eggerthella_lenta_ATCC25559.CDS.2779 or Eggerthella_lenta_ATCC25559.CDS.3376 or Eggerthella_lenta_ATCC25559.CDS.1268 or Eggerthella_lenta_ATCC25559.CDS.1022_CDS or Eggerthella_lenta_ATCC25559.CDS.3381_CDS or Eggerthella_lenta_ATCC25559.CDS.3372_CDS or Eggerthella_lenta_ATCC25559.CDS.2934_CDS or Eggerthella_lenta_ATCC25559.CDS.3371_CDS or Eggerthella_lenta_ATCC25559.CDS.3377_CDS or Eggerthella_lenta_ATCC25559.CDS.1890 or Eggerthella_lenta_ATCC25559.CDS.2810_CDS or Eggerthella_lenta_ATCC25559.CDS.3360_CDS or Eggerthella_lenta_ATCC25559.CDS.3367 or Eggerthella_lenta_ATCC25559.CDS.989_CDS or Eggerthella_lenta_ATCC25559.CDS.2934 or Eggerthella_lenta_ATCC25559.CDS.2187 or Eggerthella_lenta_ATCC25559.CDS.2810 or Eggerthella_lenta_ATCC25559.CDS.3367_CDS or Eggerthella_lenta_ATCC25559.CDS.3377) and (Eggerthella_lenta_ATCC25559.CDS.3311_CDS or Eggerthella_lenta_ATCC25559.CDS.2135_CDS or Eggerthella_lenta_ATCC25559.CDS.1907 or Eggerthella_lenta_ATCC25559.CDS.1907_CDS or Eggerthella_lenta_ATCC25559.CDS.2184_CDS or Eggerthella_lenta_ATCC25559.CDS.2816_CDS or Eggerthella_lenta_ATCC25559.CDS.1892 or Eggerthella_lenta_ATCC25559.CDS.2184 or Eggerthella_lenta_ATCC25559.CDS.2135 or Eggerthella_lenta_ATCC25559.CDS.3311 or Eggerthella_lenta_ATCC25559.CDS.985 or Eggerthella_lenta_ATCC25559.CDS.1590_CDS or Eggerthella_lenta_ATCC25559.CDS.985_CDS or Eggerthella_lenta_ATCC25559.CDS.2816 or Eggerthella_lenta_ATCC25559.CDS.1590 or Eggerthella_lenta_ATCC25559.CDS.1892_CDS) and (Eggerthella_lenta_ATCC25559.CDS.1589_CDS or Eggerthella_lenta_ATCC25559.CDS.1891 or Eggerthella_lenta_ATCC25559.CDS.2134 or Eggerthella_lenta_ATCC25559.CDS.2185 or Eggerthella_lenta_ATCC25559.CDS.3098 or Eggerthella_lenta_ATCC25559.CDS.3310 or Eggerthella_lenta_ATCC25559.CDS.986 or Eggerthella_lenta_ATCC25559.CDS.2186_CDS or Eggerthella_lenta_ATCC25559.CDS.1906 or Eggerthella_lenta_ATCC25559.CDS.2185_CDS or Eggerthella_lenta_ATCC25559.CDS.987_CDS or Eggerthella_lenta_ATCC25559.CDS.1906_CDS or Eggerthella_lenta_ATCC25559.CDS.3098_CDS or Eggerthella_lenta_ATCC25559.CDS.2815 or Eggerthella_lenta_ATCC25559.CDS.2814 or Eggerthella_lenta_ATCC25559.CDS.987 or Eggerthella_lenta_ATCC25559.CDS.127_CDS or Eggerthella_lenta_ATCC25559.CDS.2186 or Eggerthella_lenta_ATCC25559.CDS.2134_CDS or Eggerthella_lenta_ATCC25559.CDS.2815_CDS or Eggerthella_lenta_ATCC25559.CDS.986_CDS or Eggerthella_lenta_ATCC25559.CDS.1589 or Eggerthella_lenta_ATCC25559.CDS.2814_CDS or Eggerthella_lenta_ATCC25559.CDS.1891_CDS or Eggerthella_lenta_ATCC25559.CDS.127 or Eggerthella_lenta_ATCC25559.CDS.3310_CDS) | -
DMSOR2: Dimethyl sulfoxide reductase (Demethylmenaquinol 8) | 2-Demethylmenaquinol 8 + Dimethyl sulfoxide → 2-Demethylmenaquinone 8 + Dimethyl sulfide + H2O | cytoplasm | - | (Eggerthella_lenta_ATCC25559.CDS.2816 or Eggerthella_lenta_ATCC25559.CDS.985_CDS or Eggerthella_lenta_ATCC25559.CDS.1590_CDS or Eggerthella_lenta_ATCC25559.CDS.1892_CDS or Eggerthella_lenta_ATCC25559.CDS.1590 or Eggerthella_lenta_ATCC25559.CDS.2816_CDS or Eggerthella_lenta_ATCC25559.CDS.2184_CDS or Eggerthella_lenta_ATCC25559.CDS.1907_CDS or Eggerthella_lenta_ATCC25559.CDS.1907 or Eggerthella_lenta_ATCC25559.CDS.2135_CDS or Eggerthella_lenta_ATCC25559.CDS.3311_CDS or Eggerthella_lenta_ATCC25559.CDS.985 or Eggerthella_lenta_ATCC25559.CDS.3311 or Eggerthella_lenta_ATCC25559.CDS.2135 or Eggerthella_lenta_ATCC25559.CDS.2184 or Eggerthella_lenta_ATCC25559.CDS.1892) and (Eggerthella_lenta_ATCC25559.CDS.127 or Eggerthella_lenta_ATCC25559.CDS.2814_CDS or Eggerthella_lenta_ATCC25559.CDS.1891_CDS or Eggerthella_lenta_ATCC25559.CDS.3310_CDS or Eggerthella_lenta_ATCC25559.CDS.2134_CDS or Eggerthella_lenta_ATCC25559.CDS.2815_CDS or Eggerthella_lenta_ATCC25559.CDS.986_CDS or Eggerthella_lenta_ATCC25559.CDS.1589 or Eggerthella_lenta_ATCC25559.CDS.2186 or Eggerthella_lenta_ATCC25559.CDS.2815 or Eggerthella_lenta_ATCC25559.CDS.2814 or Eggerthella_lenta_ATCC25559.CDS.987 or Eggerthella_lenta_ATCC25559.CDS.127_CDS or Eggerthella_lenta_ATCC25559.CDS.3098_CDS or Eggerthella_lenta_ATCC25559.CDS.2185_CDS or Eggerthella_lenta_ATCC25559.CDS.987_CDS or Eggerthella_lenta_ATCC25559.CDS.1906_CDS or Eggerthella_lenta_ATCC25559.CDS.2186_CDS or Eggerthella_lenta_ATCC25559.CDS.986 or Eggerthella_lenta_ATCC25559.CDS.1906 or Eggerthella_lenta_ATCC25559.CDS.1589_CDS or Eggerthella_lenta_ATCC25559.CDS.2134 or Eggerthella_lenta_ATCC25559.CDS.1891 or Eggerthella_lenta_ATCC25559.CDS.2185 or Eggerthella_lenta_ATCC25559.CDS.3098 or Eggerthella_lenta_ATCC25559.CDS.3310) and (Eggerthella_lenta_ATCC25559.CDS.2187 or Eggerthella_lenta_ATCC25559.CDS.2934 or Eggerthella_lenta_ATCC25559.CDS.989_CDS or Eggerthella_lenta_ATCC25559.CDS.3360_CDS or Eggerthella_lenta_ATCC25559.CDS.3367 or Eggerthella_lenta_ATCC25559.CDS.2810_CDS or Eggerthella_lenta_ATCC25559.CDS.3377_CDS or Eggerthella_lenta_ATCC25559.CDS.1890 or Eggerthella_lenta_ATCC25559.CDS.3377 or Eggerthella_lenta_ATCC25559.CDS.3367_CDS or Eggerthella_lenta_ATCC25559.CDS.2810 or Eggerthella_lenta_ATCC25559.CDS.1022_CDS or Eggerthella_lenta_ATCC25559.CDS.1268 or Eggerthella_lenta_ATCC25559.CDS.3376 or Eggerthella_lenta_ATCC25559.CDS.2779 or Eggerthella_lenta_ATCC25559.CDS.3371_CDS or Eggerthella_lenta_ATCC25559.CDS.2934_CDS or Eggerthella_lenta_ATCC25559.CDS.3372_CDS or Eggerthella_lenta_ATCC25559.CDS.3381_CDS or Eggerthella_lenta_ATCC25559.CDS.1587_CDS or Eggerthella_lenta_ATCC25559.CDS.2779_CDS or Eggerthella_lenta_ATCC25559.CDS.1890_CDS or Eggerthella_lenta_ATCC25559.CDS.3376_CDS or Eggerthella_lenta_ATCC25559.CDS.1587 or Eggerthella_lenta_ATCC25559.CDS.2812 or Eggerthella_lenta_ATCC25559.CDS.2812_CDS or Eggerthella_lenta_ATCC25559.CDS.3360 or Eggerthella_lenta_ATCC25559.CDS.3372 or Eggerthella_lenta_ATCC25559.CDS.2159_CDS or Eggerthella_lenta_ATCC25559.CDS.1268_CDS or Eggerthella_lenta_ATCC25559.CDS.989 or Eggerthella_lenta_ATCC25559.CDS.2159 or Eggerthella_lenta_ATCC25559.CDS.3381 or Eggerthella_lenta_ATCC25559.CDS.3188 or Eggerthella_lenta_ATCC25559.CDS.1022 or Eggerthella_lenta_ATCC25559.CDS.3188_CDS or Eggerthella_lenta_ATCC25559.CDS.2187_CDS or Eggerthella_lenta_ATCC25559.CDS.3371) | -
FDH2: formate dehydrogenase (quinone-8: 2 protons) | Formate [cytoplasm] + 3 H+ [cytoplasm] + Ubiquinone-8 [cytoplasm] → CO2 [cytoplasm] + 2 H+ [extracellular] + Ubiquinol-8 [cytoplasm] | several | 1.2.2.1 | unknown genes and (Eggerthella_lenta_ATCC25559.CDS.1468_CDS or Eggerthella_lenta_ATCC25559.CDS.1468) and unknown gene and (Eggerthella_lenta_ATCC25559.CDS.2231 or Eggerthella_lenta_ATCC25559.CDS.2231_CDS) and unknown gene and (Eggerthella_lenta_ATCC25559.CDS.126_CDS or Eggerthella_lenta_ATCC25559.CDS.125 or Eggerthella_lenta_ATCC25559.CDS.125_CDS or Eggerthella_lenta_ATCC25559.CDS.126) | -
HYD1: hydrogenase (ubiquinone-8: 2 protons) | Hydrogen [cytoplasm] + 2 H+ [cytoplasm] + Ubiquinone-8 [cytoplasm] → 2 H+ [extracellular] + Ubiquinol-8 [cytoplasm] | several | - | unknown genes and (Eggerthella_lenta_ATCC25559.CDS.2340 or Eggerthella_lenta_ATCC25559.CDS.2340_CDS) and unknown genes | -
NTRIR5: Cytochrome c nitrite reductase | 6 Ferricytochrome c + 2 H2O + Ammonium ⇌ 6 Ferrocytochrome C + 8 H+ + Nitrite | cytoplasm | - | Eggerthella_lenta_ATCC25559.CDS.1203_CDS or Eggerthella_lenta_ATCC25559.CDS.1203 | -
NTRIR2x: nitrite Reductase (NADH) | 5 H+ + 3 NADH + Nitrite → 2 H2O + 3 NAD+ + Ammonium | cytoplasm | 1.7.1.15, 1.7.1.4 | (Eggerthella_lenta_ATCC25559.CDS.3320_CDS or Eggerthella_lenta_ATCC25559.CDS.3320) and unknown genes | -
TMAOR1: Trimethylamine N-oxide reductase (menaquinol 8) | H+ + Menaquinol 8 + Trimethylamine N-oxide → H2O + Menaquinone 8 + trimethylamine | cytoplasm | - | (Eggerthella_lenta_ATCC25559.CDS.1906 or Eggerthella_lenta_ATCC25559.CDS.2186_CDS or Eggerthella_lenta_ATCC25559.CDS.986 or Eggerthella_lenta_ATCC25559.CDS.3310 or Eggerthella_lenta_ATCC25559.CDS.3098 or Eggerthella_lenta_ATCC25559.CDS.1589_CDS or Eggerthella_lenta_ATCC25559.CDS.2185 or Eggerthella_lenta_ATCC25559.CDS.1891 or Eggerthella_lenta_ATCC25559.CDS.2134 or Eggerthella_lenta_ATCC25559.CDS.3098_CDS or Eggerthella_lenta_ATCC25559.CDS.1906_CDS or Eggerthella_lenta_ATCC25559.CDS.2185_CDS or Eggerthella_lenta_ATCC25559.CDS.987_CDS or Eggerthella_lenta_ATCC25559.CDS.2186 or Eggerthella_lenta_ATCC25559.CDS.987 or Eggerthella_lenta_ATCC25559.CDS.127_CDS or Eggerthella_lenta_ATCC25559.CDS.2814 or Eggerthella_lenta_ATCC25559.CDS.2815 or Eggerthella_lenta_ATCC25559.CDS.2814_CDS or Eggerthella_lenta_ATCC25559.CDS.1891_CDS or Eggerthella_lenta_ATCC25559.CDS.127 or Eggerthella_lenta_ATCC25559.CDS.3310_CDS or Eggerthella_lenta_ATCC25559.CDS.986_CDS or Eggerthella_lenta_ATCC25559.CDS.1589 or Eggerthella_lenta_ATCC25559.CDS.2134_CDS or Eggerthella_lenta_ATCC25559.CDS.2815_CDS) and (Eggerthella_lenta_ATCC25559.CDS.1892_CDS or Eggerthella_lenta_ATCC25559.CDS.1590 or Eggerthella_lenta_ATCC25559.CDS.2816 or Eggerthella_lenta_ATCC25559.CDS.985_CDS or Eggerthella_lenta_ATCC25559.CDS.1590_CDS or Eggerthella_lenta_ATCC25559.CDS.985 or Eggerthella_lenta_ATCC25559.CDS.3311 or Eggerthella_lenta_ATCC25559.CDS.2135 or Eggerthella_lenta_ATCC25559.CDS.2184 or Eggerthella_lenta_ATCC25559.CDS.1892 or Eggerthella_lenta_ATCC25559.CDS.2816_CDS or Eggerthella_lenta_ATCC25559.CDS.2184_CDS or Eggerthella_lenta_ATCC25559.CDS.1907_CDS or Eggerthella_lenta_ATCC25559.CDS.1907 or Eggerthella_lenta_ATCC25559.CDS.2135_CDS or Eggerthella_lenta_ATCC25559.CDS.3311_CDS) and (Eggerthella_lenta_ATCC25559.CDS.989 or Eggerthella_lenta_ATCC25559.CDS.2159 or Eggerthella_lenta_ATCC25559.CDS.3381 or Eggerthella_lenta_ATCC25559.CDS.2187_CDS or Eggerthella_lenta_ATCC25559.CDS.3371 or Eggerthella_lenta_ATCC25559.CDS.3188 or Eggerthella_lenta_ATCC25559.CDS.1022 or Eggerthella_lenta_ATCC25559.CDS.3188_CDS or Eggerthella_lenta_ATCC25559.CDS.2779_CDS or Eggerthella_lenta_ATCC25559.CDS.1890_CDS or Eggerthella_lenta_ATCC25559.CDS.3376_CDS or Eggerthella_lenta_ATCC25559.CDS.1587_CDS or Eggerthella_lenta_ATCC25559.CDS.3360 or Eggerthella_lenta_ATCC25559.CDS.3372 or Eggerthella_lenta_ATCC25559.CDS.2159_CDS or Eggerthella_lenta_ATCC25559.CDS.1268_CDS or Eggerthella_lenta_ATCC25559.CDS.1587 or Eggerthella_lenta_ATCC25559.CDS.2812_CDS or Eggerthella_lenta_ATCC25559.CDS.2812 or Eggerthella_lenta_ATCC25559.CDS.2779 or Eggerthella_lenta_ATCC25559.CDS.1022_CDS or Eggerthella_lenta_ATCC25559.CDS.1268 or Eggerthella_lenta_ATCC25559.CDS.3376 or Eggerthella_lenta_ATCC25559.CDS.3372_CDS or Eggerthella_lenta_ATCC25559.CDS.3381_CDS or Eggerthella_lenta_ATCC25559.CDS.3371_CDS or Eggerthella_lenta_ATCC25559.CDS.2934_CDS or Eggerthella_lenta_ATCC25559.CDS.3360_CDS or Eggerthella_lenta_ATCC25559.CDS.3367 or Eggerthella_lenta_ATCC25559.CDS.2810_CDS or Eggerthella_lenta_ATCC25559.CDS.1890 or Eggerthella_lenta_ATCC25559.CDS.3377_CDS or Eggerthella_lenta_ATCC25559.CDS.2187 or Eggerthella_lenta_ATCC25559.CDS.2934 or Eggerthella_lenta_ATCC25559.CDS.989_CDS or Eggerthella_lenta_ATCC25559.CDS.3367_CDS or Eggerthella_lenta_ATCC25559.CDS.2810 or Eggerthella_lenta_ATCC25559.CDS.3377) | -
TMAOR2: Trimethylamine N-oxide reductase (demethylmenaquinol 8) | 2-Demethylmenaquinol 8 + H+ + Trimethylamine N-oxide → 2-Demethylmenaquinone 8 + H2O + trimethylamine | cytoplasm | - | (Eggerthella_lenta_ATCC25559.CDS.987 or Eggerthella_lenta_ATCC25559.CDS.127_CDS or Eggerthella_lenta_ATCC25559.CDS.2815 or Eggerthella_lenta_ATCC25559.CDS.2814 or Eggerthella_lenta_ATCC25559.CDS.2186 or Eggerthella_lenta_ATCC25559.CDS.986_CDS or Eggerthella_lenta_ATCC25559.CDS.1589 or Eggerthella_lenta_ATCC25559.CDS.2134_CDS or Eggerthella_lenta_ATCC25559.CDS.2815_CDS or Eggerthella_lenta_ATCC25559.CDS.1891_CDS or Eggerthella_lenta_ATCC25559.CDS.2814_CDS or Eggerthella_lenta_ATCC25559.CDS.127 or Eggerthella_lenta_ATCC25559.CDS.3310_CDS or Eggerthella_lenta_ATCC25559.CDS.3098 or Eggerthella_lenta_ATCC25559.CDS.3310 or Eggerthella_lenta_ATCC25559.CDS.1589_CDS or Eggerthella_lenta_ATCC25559.CDS.2134 or Eggerthella_lenta_ATCC25559.CDS.1891 or Eggerthella_lenta_ATCC25559.CDS.2185 or Eggerthella_lenta_ATCC25559.CDS.1906 or Eggerthella_lenta_ATCC25559.CDS.986 or Eggerthella_lenta_ATCC25559.CDS.2186_CDS or Eggerthella_lenta_ATCC25559.CDS.1906_CDS or Eggerthella_lenta_ATCC25559.CDS.987_CDS or Eggerthella_lenta_ATCC25559.CDS.2185_CDS or Eggerthella_lenta_ATCC25559.CDS.3098_CDS) and (Eggerthella_lenta_ATCC25559.CDS.2816_CDS or Eggerthella_lenta_ATCC25559.CDS.2184_CDS or Eggerthella_lenta_ATCC25559.CDS.1907_CDS or Eggerthella_lenta_ATCC25559.CDS.1907 or Eggerthella_lenta_ATCC25559.CDS.2135_CDS or Eggerthella_lenta_ATCC25559.CDS.3311_CDS or Eggerthella_lenta_ATCC25559.CDS.985 or Eggerthella_lenta_ATCC25559.CDS.3311 or Eggerthella_lenta_ATCC25559.CDS.2135 or Eggerthella_lenta_ATCC25559.CDS.2184 or Eggerthella_lenta_ATCC25559.CDS.1892 or Eggerthella_lenta_ATCC25559.CDS.2816 or Eggerthella_lenta_ATCC25559.CDS.985_CDS or Eggerthella_lenta_ATCC25559.CDS.1590_CDS or Eggerthella_lenta_ATCC25559.CDS.1892_CDS or Eggerthella_lenta_ATCC25559.CDS.1590) and (Eggerthella_lenta_ATCC25559.CDS.3371 or Eggerthella_lenta_ATCC25559.CDS.2187_CDS or Eggerthella_lenta_ATCC25559.CDS.3188_CDS or Eggerthella_lenta_ATCC25559.CDS.3188 or Eggerthella_lenta_ATCC25559.CDS.1022 or Eggerthella_lenta_ATCC25559.CDS.2159 or Eggerthella_lenta_ATCC25559.CDS.3381 or Eggerthella_lenta_ATCC25559.CDS.989 or Eggerthella_lenta_ATCC25559.CDS.1268_CDS or Eggerthella_lenta_ATCC25559.CDS.2159_CDS or Eggerthella_lenta_ATCC25559.CDS.3372 or Eggerthella_lenta_ATCC25559.CDS.3360 or Eggerthella_lenta_ATCC25559.CDS.2812_CDS or Eggerthella_lenta_ATCC25559.CDS.2812 or Eggerthella_lenta_ATCC25559.CDS.1587 or Eggerthella_lenta_ATCC25559.CDS.3376_CDS or Eggerthella_lenta_ATCC25559.CDS.1890_CDS or Eggerthella_lenta_ATCC25559.CDS.2779_CDS or Eggerthella_lenta_ATCC25559.CDS.1587_CDS or Eggerthella_lenta_ATCC25559.CDS.3381_CDS or Eggerthella_lenta_ATCC25559.CDS.3372_CDS or Eggerthella_lenta_ATCC25559.CDS.2934_CDS or Eggerthella_lenta_ATCC25559.CDS.3371_CDS or Eggerthella_lenta_ATCC25559.CDS.2779 or Eggerthella_lenta_ATCC25559.CDS.3376 or Eggerthella_lenta_ATCC25559.CDS.1268 or Eggerthella_lenta_ATCC25559.CDS.1022_CDS or Eggerthella_lenta_ATCC25559.CDS.2810 or Eggerthella_lenta_ATCC25559.CDS.3367_CDS or Eggerthella_lenta_ATCC25559.CDS.3377 or Eggerthella_lenta_ATCC25559.CDS.3377_CDS or Eggerthella_lenta_ATCC25559.CDS.1890 or Eggerthella_lenta_ATCC25559.CDS.2810_CDS or Eggerthella_lenta_ATCC25559.CDS.3367 or Eggerthella_lenta_ATCC25559.CDS.3360_CDS or Eggerthella_lenta_ATCC25559.CDS.989_CDS or Eggerthella_lenta_ATCC25559.CDS.2934 or Eggerthella_lenta_ATCC25559.CDS.2187) | -
5mta_t2r | 5-Methylthioadenosine [cytoplasm] ⇌ 5-Methylthioadenosine [extracellular] | several | - | - | -
acglu_t2r | N-acetyl-L-glutamate(2-) [cytoplasm] ⇌ N-Acetyl-L-glutamate [extracellular] | several | - | - | -
acorn_t2r | N(2)-acetyl-L-ornithine [cytoplasm] ⇌ N2-Acetyl-L-ornithine [extracellular] | several | - | - | -
ade_t2r | Adenine [cytoplasm] ⇌ Adenine [extracellular] | several | - | - | -
agm_t2r | agmatinium(2+) [cytoplasm] ⇌ Agmatine [extracellular] | several | - | - | -
citr_L_t2r | L-citrulline [cytoplasm] ⇌ L-Citrulline [extracellular] | several | - | - | -
dgmp_t2r | dGMP [cytoplasm] ⇌ DGMP C10H12N5O7P [extracellular] | several | - | - | -
dgsn_t2r | Deoxyguanosine [cytoplasm] ⇌ Deoxyguanosine [extracellular] | several | - | - | -
dmso_t2r | Dimethyl sulfoxide [cytoplasm] ⇌ Dimethyl sulfoxide [extracellular] | several | - | - | -
duri_t2r | Deoxyuridine [cytoplasm] ⇌ Deoxyuridine [extracellular] | several | - | - | -
g3pc_t2r | sn-Glycero-3-phosphocholine [cytoplasm] ⇌ Sn-Glycero-3-phosphocholine [extracellular] | several | - | - | -
gly_t2r | Glycine [cytoplasm] ⇌ Glycine [extracellular] | several | - | - | -
gsn_t2r | Guanosine [cytoplasm] ⇌ Guanosine [extracellular] | several | - | - | -
gua_t2r | Guanine [cytoplasm] ⇌ Guanine [extracellular] | several | - | - | -
his_L_t2r | L-histidine [cytoplasm] ⇌ L-Histidine [extracellular] | several | - | - | -
im4ac_t2r | imidazol-4-ylacetate [cytoplasm] ⇌ Imidazole-4-acetate [extracellular] | several | - | - | -
ind3ac_t2r | indole-3-acetate [cytoplasm] ⇌ Indole 3 acetate C10H8NO2 [extracellular] | several | - | - | -
ins_t2r | Inosine [cytoplasm] ⇌ Inosine [extracellular] | several | - | - | -
lys_L_t2r | L-lysine [cytoplasm] ⇌ L-Lysine [extracellular] | several | - | - | -
ncam_t2r | Nicotinamide [cytoplasm] ⇌ Nicotinamide [extracellular] | several | - | - | -
orot_t2r | Orotate [cytoplasm] ⇌ Orotate C5H3N2O4 [extracellular] | several | - | - | -
rnam_t2r | N-Ribosylnicotinamide [cytoplasm] ⇌ N Ribosylnicotinamide C11H15N2O5 [extracellular] | several | - | - | -
thymd_t2r | Thymidine [cytoplasm] ⇌ Thymidine C10H14N2O5 [extracellular] | several | - | - | -
tym_t2r | tyraminium [cytoplasm] ⇌ Tyramine [extracellular] | several | - | - | -
uri_t2r | Uridine [cytoplasm] ⇌ Uridine [extracellular] | several | - | - | -
nad_t2r | H+ [cytoplasm] + NAD+ [cytoplasm] ⇌ H+ [extracellular] + NAD+ [extracellular] | several | - | - | -
4abz_t2r | 4-Aminobenzoate [cytoplasm] + H+ [cytoplasm] ⇌ H+ [extracellular] + 4-Aminobenzoate [extracellular] | several | - | - | -
ptrc_t2r | H+ [cytoplasm] + Putrescine [cytoplasm] ⇌ H+ [extracellular] + Putrescine [extracellular] | several | - | - | -

Genes: Eggerthella_lenta_ATCC25559.CDS.2102, Eggerthella_lenta_ATCC25559.CDS.2102_CDS, Eggerthella_lenta_ATCC25559.CDS.2103_CDS, Eggerthella_lenta_ATCC25559.CDS.2103, Eggerthella_lenta_ATCC25559.CDS.2099, Eggerthella_lenta_ATCC25559.CDS.2099_CDS, Eggerthella_lenta_ATCC25559.CDS.2100, Eggerthella_lenta_ATCC25559.CDS.2100_CDS, Eggerthella_lenta_ATCC25559.CDS.2101_CDS, Eggerthella_lenta_ATCC25559.CDS.2101, Eggerthella_lenta_ATCC25559.CDS.2340_CDS, Eggerthella_lenta_ATCC25559.CDS.2340, Eggerthella_lenta_ATCC25559.CDS.2339_CDS, Eggerthella_lenta_ATCC25559.CDS.2339, Eggerthella_lenta_ATCC25559.CDS.1799, Eggerthella_lenta_ATCC25559.CDS.1799_CDS, Eggerthella_lenta_ATCC25559.CDS.487, Eggerthella_lenta_ATCC25559.CDS.886_CDS, Eggerthella_lenta_ATCC25559.CDS.879, Eggerthella_lenta_ATCC25559.CDS.487_CDS, Eggerthella_lenta_ATCC25559.CDS.879_CDS, Eggerthella_lenta_ATCC25559.CDS.886, Eggerthella_lenta_ATCC25559.CDS.880_CDS, Eggerthella_lenta_ATCC25559.CDS.1800, Eggerthella_lenta_ATCC25559.CDS.488, Eggerthella_lenta_ATCC25559.CDS.488_CDS, Eggerthella_lenta_ATCC25559.CDS.1794_CDS, Eggerthella_lenta_ATCC25559.CDS.880, Eggerthella_lenta_ATCC25559.CDS.1794, Eggerthella_lenta_ATCC25559.CDS.869, Eggerthella_lenta_ATCC25559.CDS.1800_CDS, Eggerthella_lenta_ATCC25559.CDS.869_CDS, Eggerthella_lenta_ATCC25559.CDS.3381, Eggerthella_lenta_ATCC25559.CDS.2159, Eggerthella_lenta_ATCC25559.CDS.989, Eggerthella_lenta_ATCC25559.CDS.3371, Eggerthella_lenta_ATCC25559.CDS.2187_CDS, Eggerthella_lenta_ATCC25559.CDS.3188_CDS, Eggerthella_lenta_ATCC25559.CDS.3188, Eggerthella_lenta_ATCC25559.CDS.1022, Eggerthella_lenta_ATCC25559.CDS.3376_CDS, Eggerthella_lenta_ATCC25559.CDS.1890_CDS, Eggerthella_lenta_ATCC25559.CDS.2779_CDS, Eggerthella_lenta_ATCC25559.CDS.1587_CDS, Eggerthella_lenta_ATCC25559.CDS.1268_CDS, Eggerthella_lenta_ATCC25559.CDS.2159_CDS, Eggerthella_lenta_ATCC25559.CDS.3372, Eggerthella_lenta_ATCC25559.CDS.3360, Eggerthella_lenta_ATCC25559.CDS.2812_CDS, Eggerthella_lenta_ATCC25559.CDS.2812, Eggerthella_lenta_ATCC25559.CDS.1587, Eggerthella_lenta_ATCC25559.CDS.2779, Eggerthella_lenta_ATCC25559.CDS.3376, Eggerthella_lenta_ATCC25559.CDS.1268, Eggerthella_lenta_ATCC25559.CDS.1022_CDS, Eggerthella_lenta_ATCC25559.CDS.3381_CDS, Eggerthella_lenta_ATCC25559.CDS.3372_CDS, Eggerthella_lenta_ATCC25559.CDS.2934_CDS, Eggerthella_lenta_ATCC25559.CDS.3371_CDS, Eggerthella_lenta_ATCC25559.CDS.3377_CDS, Eggerthella_lenta_ATCC25559.CDS.1890, Eggerthella_lenta_ATCC25559.CDS.2810_CDS, Eggerthella_lenta_ATCC25559.CDS.3360_CDS, Eggerthella_lenta_ATCC25559.CDS.3367, Eggerthella_lenta_ATCC25559.CDS.989_CDS, Eggerthella_lenta_ATCC25559.CDS.2934, Eggerthella_lenta_ATCC25559.CDS.2187, Eggerthella_lenta_ATCC25559.CDS.2810, Eggerthella_lenta_ATCC25559.CDS.3367_CDS, Eggerthella_lenta_ATCC25559.CDS.3377, Eggerthella_lenta_ATCC25559.CDS.3311_CDS, Eggerthella_lenta_ATCC25559.CDS.2135_CDS, Eggerthella_lenta_ATCC25559.CDS.1907, Eggerthella_lenta_ATCC25559.CDS.1907_CDS, Eggerthella_lenta_ATCC25559.CDS.2184_CDS, Eggerthella_lenta_ATCC25559.CDS.2816_CDS, Eggerthella_lenta_ATCC25559.CDS.1892, Eggerthella_lenta_ATCC25559.CDS.2184, Eggerthella_lenta_ATCC25559.CDS.2135, Eggerthella_lenta_ATCC25559.CDS.3311, Eggerthella_lenta_ATCC25559.CDS.985, Eggerthella_lenta_ATCC25559.CDS.1590_CDS, Eggerthella_lenta_ATCC25559.CDS.985_CDS, Eggerthella_lenta_ATCC25559.CDS.2816, Eggerthella_lenta_ATCC25559.CDS.1590, Eggerthella_lenta_ATCC25559.CDS.1892_CDS, Eggerthella_lenta_ATCC25559.CDS.1589_CDS, Eggerthella_lenta_ATCC25559.CDS.1891, Eggerthella_lenta_ATCC25559.CDS.2134, Eggerthella_lenta_ATCC25559.CDS.2185, Eggerthella_lenta_ATCC25559.CDS.3098, Eggerthella_lenta_ATCC25559.CDS.3310, Eggerthella_lenta_ATCC25559.CDS.986, Eggerthella_lenta_ATCC25559.CDS.2186_CDS, Eggerthella_lenta_ATCC25559.CDS.1906, Eggerthella_lenta_ATCC25559.CDS.2185_CDS, Eggerthella_lenta_ATCC25559.CDS.987_CDS, Eggerthella_lenta_ATCC25559.CDS.1906_CDS, Eggerthella_lenta_ATCC25559.CDS.3098_CDS, Eggerthella_lenta_ATCC25559.CDS.2815, Eggerthella_lenta_ATCC25559.CDS.2814, Eggerthella_lenta_ATCC25559.CDS.987, Eggerthella_lenta_ATCC25559.CDS.127_CDS, Eggerthella_lenta_ATCC25559.CDS.2186, Eggerthella_lenta_ATCC25559.CDS.2134_CDS, Eggerthella_lenta_ATCC25559.CDS.2815_CDS, Eggerthella_lenta_ATCC25559.CDS.986_CDS, Eggerthella_lenta_ATCC25559.CDS.1589, Eggerthella_lenta_ATCC25559.CDS.2814_CDS, Eggerthella_lenta_ATCC25559.CDS.1891_CDS, Eggerthella_lenta_ATCC25559.CDS.127, Eggerthella_lenta_ATCC25559.CDS.3310_CDS, Eggerthella_lenta_ATCC25559.CDS.1468_CDS, Eggerthella_lenta_ATCC25559.CDS.1468, Eggerthella_lenta_ATCC25559.CDS.2231, Eggerthella_lenta_ATCC25559.CDS.2231_CDS, Eggerthella_lenta_ATCC25559.CDS.126_CDS, Eggerthella_lenta_ATCC25559.CDS.125, Eggerthella_lenta_ATCC25559.CDS.125_CDS, Eggerthella_lenta_ATCC25559.CDS.126, Eggerthella_lenta_ATCC25559.CDS.3320_CDS, Eggerthella_lenta_ATCC25559.CDS.3320, Eggerthella_lenta_ATCC25559.CDS.1203_CDS, Eggerthella_lenta_ATCC25559.CDS.1203